Tyrosine metabolism - Alteromonas mediterranea UM4b
KEGG pathway amad00350
Organism: Alteromonas mediterranea UM4b (Prokaryotes > Bacteria > other Gammaproteobacteria > Alteromonas)
Derived from the reference map by orthology, which does not show that the pathway is active here.
Class: Metabolism > Amino acid metabolism

Tyrosine degradation, tyrosine => homogentisate (module M00044, partly present):
1) L-Tyrosine <=> 3-(4-Hydroxyphenyl)pyruvate. L-Tyrosine + 2-Oxoglutarate <=> 3-(4-Hydroxyphenyl)pyruvate + L-Glutamate (R00734, EC 2.6.1.1, 2.6.1.9). Catalysed by aspartate aminotransferase: I636_11060; histidinol-phosphate aminotransferase: I636_11445, I636_12680.
2) 3-(4-Hydroxyphenyl)pyruvate => Homogentisate. 3-(4-Hydroxyphenyl)pyruvate + Oxygen <=> Homogentisate + CO2 (R02521, EC 1.13.11.27). Catalysed by 4-hydroxyphenylpyruvate dioxygenase: I636_07980.
3) Homogentisate => 4-Maleylacetoacetate. Homogentisate + Oxygen <=> 4-Maleylacetoacetate (R02519, EC 1.13.11.5). Catalysed by homogentisate 1,2-dioxygenase: I636_07985.
4) 4-Maleylacetoacetate <=> 4-Fumarylacetoacetate (R03181, EC 5.2.1.2). Catalysed by maleylacetoacetate isomerase: I636_05575.
5) 4-Fumarylacetoacetate => Acetoacetate + Fumarate. Acetoacetate + Fumarate <=> 4-Fumarylacetoacetate + H2O (R01364, EC 3.7.1.2). Catalysed by fumarylacetoacetate (FAA) hydrolase: I636_05570.

Further reactions:
* Succinate semialdehyde => Succinate. Succinate semialdehyde + NAD+ + H2O <=> Succinate + NADH + H+ (R00713, EC 1.2.1.16). Catalysed by succinate-semialdehyde dehydrogenase / glutarate-semialdehyde dehydrogenase: I636_18735.
* Succinate semialdehyde => Succinate. Succinate semialdehyde + NADP+ + H2O <=> Succinate + NADPH + H+ (R00714, EC 1.2.1.16, 1.2.1.79). Catalysed by succinate-semialdehyde dehydrogenase / glutarate-semialdehyde dehydrogenase: I636_18735.
* 3,4-Dihydroxyphenylethyleneglycol <=> 3,4-Dihydroxymandelaldehyde. 3,4-Dihydroxyphenylethyleneglycol + NAD+ <=> 3,4-Dihydroxymandelaldehyde + NADH + H+ (R04880, EC 1.1.1.1). Catalysed by S-(hydroxymethyl)glutathione dehydrogenase / alcohol dehydrogenase: I636_14835.
